Pyruvate metabolism in Pseudomonas putida NBRC 14164
Subsystem of AGORA2 Pseudomonas putida NBRC 14164, a genome-scale metabolic model of Pseudomonas putida NBRC 14164, version 2.01. It holds 18 reactions and 37 genes.
Reactions are grouped by the subsystem they have in other AGORA2 strains.

1. aldehyde dehydrogenase (aminoacetaldehyde, nad[c]) (AACGLYDH), EC 1.2.1.3
   Aminoacetaldehyde + H2O + NAD+ <-> Glycine + 2 H+ + NADH  (cytoplasm)
   Genes: PP4_RS13745 or exaC or PP4_RS22985 or PP4_RS12135 or PP4_RS26120 or PP4_RS26915 or PP4_RS10675 or PP4_RS15780 or PP4_RS16365 or mdlD or PP4_RS09575 or exaC or PP4_RS06230 or PP4_RS11050

2. Acetyl-CoA:carbon-dioxide ligase (ADP-forming) (ACCOACL), EC 6.4.1.2
   Acetyl-CoA + Carboxybiotin-carboxyl-carrier protein -> Holocarboxylase (biotin covalent bound to Lys residue of apoC) + Malonyl-CoA  (cytoplasm)
   Genes: accD and accA

3. acetate kinase (ACKr), EC 2.7.2.1
   Acetate + ATP <-> Acetyl phosphate + ADP  (cytoplasm)

4. phosphotransacetylase (PTAr), EC 2.3.1.8
   Acetyl-CoA + phosphate <-> Acetyl phosphate + CoA  (cytoplasm)
   Genes: pta

5. 2-Oxogluterate synthase (AKGS), EC 1.2.4.2, 1.8.1.4, 2.3.1.61
   CO2 + NADH + Succinyl-CoA -> 2-Oxoglutarate + CoA + NAD+  (cytoplasm)
   Genes: PP4_RS08000 or lpdA or odhB

6. alcohol dehydrogenase (glycerol) (ALCD19), EC 1.1.1.1
   D-Glyceraldehyde + H+ + NADH <-> Glycerol + NAD+  (cytoplasm)
   Genes: PP4_RS23920 or PP4_RS10895 or calA or adhP or psrA or PP4_RS16050 or ercA

7. Lactaldehyde Dehydrogenase (LCADi), EC 1.2.1.22
   H2O + (S)-lactaldehyde + NAD+ -> 2 H+ + L-lactate + NADH  (cytoplasm)
   Genes: PP4_RS15805 or amaB or PP4_RS10400

8. L-Lactate dehydrogenase, irreversible (L_LACD)
   2 Ferricytochrome c + L-lactate -> 2 Ferrocytochrome C + 2 H+ + Pyruvate  (cytoplasm)
   Genes: lldD or PP4_RS24235

9. D-Lactate Dehydrogenase (LDH_D), EC 1.1.1.28
   D-lactate + NAD+ <-> H+ + NADH + Pyruvate  (cytoplasm)
   Genes: PP4_RS20760

10. pyruvate oxidase (PYROX), EC 1.2.3.3
   H+ + O2 + phosphate + Pyruvate -> Acetyl phosphate + CO2 + Hydrogen peroxide  (cytoplasm)
   Genes: PP4_RS15205

11. L-Lactate dehydrogenase (ubiquinone) (L_LACD2), EC 1.1.2.3
   L-lactate + Ubiquinone-8 -> Pyruvate + Ubiquinol-8  (cytoplasm)
   Genes: lldD or PP4_RS24235

12. L-Lactate dehydrogenase (menaquinone) (L_LACD3), EC 1.1.2.3
   L-lactate + Menaquinone 8 -> Menaquinol 8 + Pyruvate  (cytoplasm)
   Genes: lldD or PP4_RS24235

13. Malic Enzyme (NADP) (ME2), EC 1.1.1.40
   L-malate + NADP+ -> CO2 + NADPH + Pyruvate  (cytoplasm)
   Genes: PP4_RS25955

14. phosphoenolpyruvate carboxylase, reversible (PPCr), EC 4.1.1.31
   H+ + Oxaloacetate + phosphate <-> CO2 + H2O + Phosphoenolpyruvate  (cytoplasm)
   Genes: ppc

15. D-Lactate dehydrogenase irreversible (D_LACD), EC 1.1.2.4, 1.1.2.5
   2 Ferricytochrome c + D-lactate -> 2 Ferrocytochrome C + 2 H+ + Pyruvate  (cytoplasm)
   Genes: PP4_RS20760

16. Hydroxyacylglutathione Hydrolase (GLYOX), EC 3.1.2.6
   H2O + (R)-S-lactoylglutathionate(1-) -> Reduced glutathione + H+ + D-lactate  (cytoplasm)
   Genes: gloB

17. Lactoylglutathione Lyase (LGTHL), EC 4.4.1.5
   Reduced glutathione + methylglyoxal -> (R)-S-lactoylglutathionate(1-)  (cytoplasm)
   Genes: gloA

18. D-lactate dehydrogenase (LDH_D2), EC 1.1.2.4
   D-lactate + Ubiquinone-8 -> Pyruvate + Ubiquinol-8  (cytoplasm)
   Genes: PP4_RS20760